pyruvate decarboxylation in an organism or community that the file does not name
Subsystem of Model Exported from COBRA Toolbox (emilpaulitz/PCM), a genome-scale metabolic model of an organism or community that the file does not name. It holds 7 reactions and 5 genes.

1. Pyr dehydrogenase (PyrDH2_h_EXP_1), EC 1.2.4.1
   (R)-N6-lipoyl-L-lysyl-[protein] + 2-(alpha-Hydroxyethyl)thiamine diphosphate + 0.0225383 prot_G00287 => ThPP, Thiamine pyrophosphate + (R)-N6-(S8-acetyldihydrolipoyl)-L-lysine residue  (chloroplast)
   Genes: ATAre_6_1G10090

2. DHL acetyltransferase (DHLAcT_h_EXP_1), EC 2.3.1.12
   (R)-N6-(S8-acetyldihydrolipoyl)-L-lysine residue + CoA + 2.02639 prot_G00373 => [FA0705] CoA 2:0 [Acetyl coenzyme A] + (R)-N6-dihydrolipoyl-L-lysyl-(protein)  (chloroplast)
   Genes: ATAre_6_1G40310

3. DHL acetyltransferase (reversible) (DHLAcT_h_REV_EXP_1), EC 2.3.1.12
   [FA0705] CoA 2:0 [Acetyl coenzyme A] + (R)-N6-dihydrolipoyl-L-lysyl-(protein) + 2.02639 prot_G00373 => (R)-N6-(S8-acetyldihydrolipoyl)-L-lysine residue + CoA  (chloroplast)
   Genes: ATAre_6_1G40310

4. DHL acetyltransferase (DHLAcT_h_EXP_2), EC 2.3.1.12
   (R)-N6-(S8-acetyldihydrolipoyl)-L-lysine residue + CoA + 2.11043 prot_G00675 => [FA0705] CoA 2:0 [Acetyl coenzyme A] + (R)-N6-dihydrolipoyl-L-lysyl-(protein)  (chloroplast)
   Genes: ATAre_6_3G34650

5. DHL acetyltransferase (reversible) (DHLAcT_h_REV_EXP_2), EC 2.3.1.12
   [FA0705] CoA 2:0 [Acetyl coenzyme A] + (R)-N6-dihydrolipoyl-L-lysyl-(protein) + 2.11043 prot_G00675 => (R)-N6-(S8-acetyldihydrolipoyl)-L-lysine residue + CoA  (chloroplast)
   Genes: ATAre_6_3G34650

6. Pyr dehydrogenase (PyrDH2_h_EXP_2), EC 1.2.4.1
   (R)-N6-lipoyl-L-lysyl-[protein] + 2-(alpha-Hydroxyethyl)thiamine diphosphate + 0.0210997 prot_G00012 => ThPP, Thiamine pyrophosphate + (R)-N6-(S8-acetyldihydrolipoyl)-L-lysine residue  (chloroplast)
   Genes: ATAre_6_1G36710

7. Pyr dehydrogenase (PyrDH2_h_EXP_3), EC 1.2.4.1
   (R)-N6-lipoyl-L-lysyl-[protein] + 2-(alpha-Hydroxyethyl)thiamine diphosphate + 0.0209499 prot_G00422 => ThPP, Thiamine pyrophosphate + (R)-N6-(S8-acetyldihydrolipoyl)-L-lysine residue  (chloroplast)
   Genes: ATAre_6_2G33330